beta-Alanine metabolism - Enterobacter sp. JJBC
KEGG pathway entj00410
Organism: Enterobacter sp. JJBC (Prokaryotes > Bacteria > Enterobacteria > Enterobacter)
Genes are placed on KEGG's reference pathway by orthology. The organism may not use every step.
Only part of this genome's gene assignments is listed here.
Class: Metabolism > Metabolism of other amino acids

## Reactions
  Propenoyl-CoA <=> 3-Hydroxypropionyl-CoA. 3-Hydroxypropionyl-CoA <=> Propenoyl-CoA + H2O (R03045, EC 4.2.1.17). Catalysed by enoyl-CoA hydratase: paaF (RY075_11100); 3-hydroxyacyl-CoA dehydrogenase / enoyl-CoA hydratase / 3-hydroxybutyryl-CoA epimerase: fadJ (RY075_16165); 3-hydroxyacyl-CoA dehydrogenase / enoyl-CoA hydratase / 3-hydroxybutyryl-CoA epimerase / enoyl-CoA isomerase: fadB (RY075_22145).
  beta-Alanine => Pantothenate. ATP + (R)-Pantoate + beta-Alanine <=> AMP + Diphosphate + Pantothenate (R02473, EC 6.3.2.1). Catalysed by pantoate--beta-alanine ligase: panC (RY075_04515).
  L-Aspartate => beta-Alanine. L-Aspartate <=> beta-Alanine + CO2 (R00489, EC 4.1.1.11). Catalysed by aspartate 1-decarboxylase: panD (RY075_04510).
  4-Aminobutyraldehyde => 4-Aminobutanoate. 4-Aminobutyraldehyde + NAD+ + H2O <=> 4-Aminobutanoate + NADH + H+ (R02549, EC 1.2.1.19). Catalysed by aminobutyraldehyde dehydrogenase: patD (RY075_12165).
  1,3-Diaminopropane => 3-Aminopropanal. 1,3-Diaminopropane + Oxygen + H2O <=> 3-Aminopropanal + Ammonia + Hydrogen peroxide (R03139, EC 1.4.3.21). Catalysed by primary-amine oxidase: tynA (RY075_11065).
